1376.123 (emmamglass/ProbioticsAndWomensHealth): Chlorocyclohexane and chlorobenzene degradation
Organism: Aerococcus urinae
7 reactions and 3 genes.
The model file names no subsystems; reactions are grouped by the subsystem or pathway that their identifiers have in BiGG, VMH, KEGG or MetaCyc, so a group may be only a fragment of its pathway.
Gene identifiers with a prefix, such as dia:Dtpsy_1592, appear to be sequence matches in KEGG and can belong to other species.

- 1,3,4,6-Tetrachloro-1,4-cyclohexadiene + H2O ⇌ H+ + Cl- + 2,4,5-Trichloro-2,5-cyclohexadiene-1-ol in the cytosol. 1,3,4,6-Tetrachloro-1,4-cyclohexadiene chlorohydrolase (EC 3.8.1.5), encoded by dia:Dtpsy_1592.
- 2,4,5-Trichloro-2,5-cyclohexadiene-1-ol + H2O ⇌ Cl- + 2,5-Dichloro-2,5-cyclohexadiene-1,4-diol + H+ in the cytosol. LINB2-RXN (EC 3.8.1.5), encoded by dia:Dtpsy_1592.
- beta-BHC + H2O ⇌ beta-2,3,4,5,6-Pentachlorocyclohexanol + H+ + Cl- in the cytosol. beta-hexachlorocyclohexane halidohydrolase (EC 3.8.1.5), encoded by dia:Dtpsy_1592.
- H2O + beta-2,3,4,5,6-Pentachlorocyclohexanol ⇌ beta-2,3,5,6-Tetrachloro-1,4-cyclohexanediol + H+ + Cl- in the cytosol. beta-2,3,4,5,6-Pentachlorocyclohexanol halidohydrolase (EC 3.8.1.5), encoded by dia:Dtpsy_1592.
- H2O + Chloroacetic acid ⇌ H+ + Cl- + Glycolate in the cytosol. Chloroacetic acid halidohydrolase (EC 3.8.1.2, 3.8.1.3), encoded by aun:AWM73_01765.
- 4-Chlorocatechol + O2 → 3-Chloro-cis,cis-muconate + 2 H+ in the cytosol. rxn02969 (EC 1.13.11.1), encoded by vin:AKJ08_1889.
- Tetrachloro-1,2-benzenediol + O2 → Tetrachloro-cis,cis-muconate + H+ in the cytosol. tetrachlorocatechol:oxygen 1,2-oxidoreductase (EC 1.13.11.1), encoded by vin:AKJ08_1889.